Cardiolipin Biosynthesis CL(22:5(4Z,7Z,10Z,13Z,16Z)/18:1(9Z)/22:5(4Z,7Z,10Z,13Z,16Z)/20:4(5Z,8Z,11Z,14Z)) (SMP0029915, PW030792)

Organism: Homo sapiens
Category: Metabolic

Description
Cardiolipin (CL) is an important component of the inner mitochondrial membrane where it constitutes about 20% of the total lipid composition. It is essential for the optimal function of numerous enzymes that are involved in mitochondrial energy metabolism. (Wikipedia) Cardiolipin biosynthesis occurs mainly in the mitochondria, but there also exists an alternative synthesis route for CDP-diacylglycerol that takes place in the endoplasmic reticulum. This second route may supplement this pathway. All membrane-localized enzymes are coloured dark green in the image. First, dihydroxyacetone phosphate (or glycerone phosphate) from glycolysis is used by the cytosolic enzyme glycerol-3-phosphate dehydrogenase [NAD(+)] to synthesize sn-glycerol 3-phosphate. Second, the mitochondrial outer membrane enzyme glycerol-3-phosphate acyltransferase esterifies an acyl-group to the sn-1 position of sn-glycerol 3-phosphate to form 1-acyl-sn-glycerol 3-phosphate (lysophosphatidic acid or LPA). Third, the enzyme 1-acyl-sn-glycerol-3-phosphate acyltransferase converts LPA into phosphatidic acid (PA or 1,2-diacyl-sn-glycerol 3-phosphate) by esterifying an acyl-group to the sn-2 position of the glycerol backbone. PA is then transferred to the inner mitochondrial membrane to continue cardiolipin synthesis. Fourth, magnesium-dependent phosphatidate cytidylyltransferase catalyzes the conversion of PA into CDP-diacylglycerol. Fifth, CDP-diacylglycerol--glycerol-3-phosphate 3-phosphatidyltransferase synthesizes phosphatidylglycerophosphate (PGP). Sixth, phosphatidylglycerophosphatase and protein-tyrosine phosphatase dephosphorylates PGP to form phosphatidylglycerol (PG). Last, cardiolipin synthase catalyzes the synthesis of cardiolipin by transferring a phosphatidyl group from a second CDP-diacylglycerol to PG. It requires a divalent metal cation cofactor.

Proteins
Phosphatidate cytidylyltransferase 2 (CDS2, O95674); Cardiolipin synthase (CRLS1, Q9UJA2); CDP-diacylglycerol--glycerol-3-phosphate 3-phosphatidyltransferase, mitochondrial (PGS1, Q32NB8); Glycerol-3-phosphate acyltransferase 1, mitochondrial (GPAM, Q9HCL2); Glycerol-3-phosphate dehydrogenase [NAD(+)], cytoplasmic (GPD1, P21695); Phosphatidylglycerophosphatase and protein-tyrosine phosphatase 1 (PTPMT1, Q8WUK0); 1-acyl-sn-glycerol-3-phosphate acyltransferase epsilon (AGPAT5, Q9NUQ2)

Metabolites
CDP-DG(22:5(4Z,7Z,10Z,13Z,16Z)/18:1(9Z)); CDP-DG(22:5(4Z,7Z,10Z,13Z,16Z)/20:4(5Z,8Z,11Z,14Z)); CL(22:5(4Z,7Z,10Z,13Z,16Z)/18:1(9Z)/22:5(4Z,7Z,10Z,13Z,16Z)/20:4(5Z,8Z,11Z,14Z)); Coenzyme A; Cytidine monophosphate; Cytidine triphosphate; Dihydroxyacetone phosphate; Glycerol 3-phosphate; Hydrogen Ion; LPA(22:5(4Z,7Z,10Z,13Z,16Z)/0:0); NAD; NADH; Oleoyl-CoA; Osbondoyl-CoA; PA(22:5(4Z,7Z,10Z,13Z,16Z)/18:1(9Z)); PG(22:5(4Z,7Z,10Z,13Z,16Z)/18:1(9Z)); PGP(22:5(4Z,7Z,10Z,13Z,16Z)/18:1(9Z)); Phosphate; Pyrophosphate; Water

Reactions
1. NADH + Dihydroxyacetone phosphate + Hydrogen Ion => NAD + Glycerol 3-phosphate; catalysed by Glycerol-3-phosphate dehydrogenase [NAD(+)], cytoplasmic (GPD1)
2. Osbondoyl-CoA + Glycerol 3-phosphate => Coenzyme A + LPA(22:5(4Z,7Z,10Z,13Z,16Z)/0:0); catalysed by Glycerol-3-phosphate acyltransferase 1, mitochondrial (GPAM)
3. Oleoyl-CoA + LPA(22:5(4Z,7Z,10Z,13Z,16Z)/0:0) => Coenzyme A + PA(22:5(4Z,7Z,10Z,13Z,16Z)/18:1(9Z)); catalysed by 1-acyl-sn-glycerol-3-phosphate acyltransferase epsilon (AGPAT5)
4. PA(22:5(4Z,7Z,10Z,13Z,16Z)/18:1(9Z)) + Cytidine triphosphate => CDP-DG(22:5(4Z,7Z,10Z,13Z,16Z)/18:1(9Z)) + Pyrophosphate; catalysed by Phosphatidate cytidylyltransferase 2 (CDS2); EC 2.7.7.41
5. CDP-DG(22:5(4Z,7Z,10Z,13Z,16Z)/18:1(9Z)) + Glycerol 3-phosphate => Cytidine monophosphate + PGP(22:5(4Z,7Z,10Z,13Z,16Z)/18:1(9Z)); catalysed by CDP-diacylglycerol--glycerol-3-phosphate 3-phosphatidyltransferase, mitochondrial (PGS1); EC 2.7.8.5
6. Water + PGP(22:5(4Z,7Z,10Z,13Z,16Z)/18:1(9Z)) => PG(22:5(4Z,7Z,10Z,13Z,16Z)/18:1(9Z)) + Phosphate; catalysed by Phosphatidylglycerophosphatase and protein-tyrosine phosphatase 1 (PTPMT1)
7. CDP-DG(22:5(4Z,7Z,10Z,13Z,16Z)/20:4(5Z,8Z,11Z,14Z)) + PG(22:5(4Z,7Z,10Z,13Z,16Z)/18:1(9Z)) => Cytidine monophosphate + CL(22:5(4Z,7Z,10Z,13Z,16Z)/18:1(9Z)/22:5(4Z,7Z,10Z,13Z,16Z)/20:4(5Z,8Z,11Z,14Z)); catalysed by Cardiolipin synthase (CRLS1)

Linked pathways
Glycolysis via Dihydroxyacetone phosphate

References
PMID 16678169, PMID 21173190, PMID 22409430, PMID 18238778, PMID 16460752, PMID 24549054, PMID 7772607, PMID 14702039, PMID 17974005